Organism: Rattus norvegicus
Category: Metabolite Pathway / Metabolic
Propagated by homology from SMP0021719

Summary:
A triglyceride (TG, triacylglycerol, TAG, or triacylglyceride) is an ester derived from glycerol and three fatty acids. Triglycerides are the main constituents of body fat in humans and other animals, as well as vegetable fat. They are also present in the blood to enable the bidirectional transference of adipose fat and blood glucose from the liver, and are a major component of human skin oils. (Wikipedia) De novo biosynthesis of triglycerides is also known as the phosphatidic acid pathway, and it is mainly associated with the liver and adipose tissue. All membrane-localized enzymes are coloured dark green in the image. First, dihydroxyacetone phosphate (or glycerone phosphate) from glycolysis is used by the cytosolic enzyme glycerol-3-phosphate dehydrogenase [NAD(+)] to synthesize sn-glycerol 3-phosphate. Second, the mitochondrial outer membrane enzyme glycerol-3-phosphate acyltransferase esterifies an acyl-group to the sn-1 position of sn-glycerol 3-phosphate to form 1-acyl-sn-glycerol 3-phosphate (lysophosphatidic acid or LPA). The next three steps are localized to the endoplasmic reticulum membrane. The enzyme 1-acyl-sn-glycerol-3-phosphate acyltransferase converts LPA into phosphatidic acid (1,2-diacyl-sn-glycerol 3-phosphate) by esterifying an acyl-group to the sn-2 position of the glycerol backbone. Next, magnesium-dependent phosphatidate phosphatase catalyzes the conversion of phosphatidic acid into diacylglycerol. Last, the enzyme diacylglycerol O-acyltransferase synthesizes triacylglycerol from diacylglycerol and a fatty acyl-CoA.

Reactions among these elements:
1. Dihydroxyacetone phosphate + NADH => Glycerol 3-phosphate + NAD; enzyme: Glycerol-3-phosphate dehydrogenase [NAD(+)], cytoplasmic
2. cis-Vaccenoyl-CoA + Glycerol 3-phosphate => Coenzyme A + LysoPA(18:1(11Z)/0:0); enzyme: Glycerol-3-phosphate acyltransferase (Gpat2), glycerol-3-phosphate acyltransferase
3. LysoPA(18:1(11Z)/0:0) + Stearoyl-CoA => Coenzyme A + PA(18:1(11Z)/18:0); enzyme: 1-Acyl-sn-glycerol-3-phosphate acyltransferase
4. PA(18:1(11Z)/18:0) + Water => DG(18:1(11Z)/18:0/0:0) + Phosphate; enzyme: Phosphatidate phosphatase
5. DG(18:1(11Z)/18:0/0:0) + Osbondoyl-CoA => TG(18:1(11Z)/18:0/22:5(4Z,7Z,10Z,13Z,16Z)) + Coenzyme A; enzyme: Diacylglycerol O-acyltransferase

Proteins:
Glycerol-3-phosphate dehydrogenase [NAD(+)], cytoplasmic (Gpd1, Q5I0F4)

Metabolites:
cis-Vaccenoyl-CoA; Coenzyme A; DG(18:1(11Z)/18:0/0:0); Dihydroxyacetone phosphate; Glycerol 3-phosphate; Hydrogen Ion; LysoPA(18:1(11Z)/0:0); NAD; NADH; Osbondoyl-CoA; PA(18:1(11Z)/18:0); Phosphate; Stearoyl-CoA; TG(18:1(11Z)/18:0/22:5(4Z,7Z,10Z,13Z,16Z)); Water

References:
PMID 15057822, PMID 22673903

Pathway: De Novo Triacylglycerol Biosynthesis TG(18:1(11Z)/18:0/22:5(4Z,7Z,10Z,13Z,16Z)) (SMP0171043, PW172712)